Cardiolipin Biosynthesis CL(i-14:0/a-15:0/a-25:0/i-24:0)[rac] (SMP0418136)

Organism: Mus musculus
Category: Metabolite Pathway / Metabolic

Summary:
Cardiolipin (CL) is an important component of the inner mitochondrial membrane where it constitutes about 20% of the total lipid composition. It is essential for the optimal function of numerous enzymes that are involved in mitochondrial energy metabolism (Wikipedia). Cardiolipin biosynthesis occurs mainly in the mitochondria, but there also exists an alternative synthesis route for CDP-diacylglycerol that takes place in the endoplasmic reticulum. This second route may supplement this pathway. All membrane-localized enzymes are coloured dark green in the image. First, dihydroxyacetone phosphate (or glycerone phosphate) from glycolysis is used by the cytosolic enzyme glycerol-3-phosphate dehydrogenase [NAD(+)] to synthesize sn-glycerol 3-phosphate. Second, the mitochondrial outer membrane enzyme glycerol-3-phosphate acyltransferase esterifies an acyl-group to the sn-1 position of sn-glycerol 3-phosphate to form 1-acyl-sn-glycerol 3-phosphate (lysophosphatidic acid or LPA). Third, the enzyme 1-acyl-sn-glycerol-3-phosphate acyltransferase converts LPA into phosphatidic acid (PA or 1,2-diacyl-sn-glycerol 3-phosphate) by esterifying an acyl-group to the sn-2 position of the glycerol backbone. PA is then transferred to the inner mitochondrial membrane to continue cardiolipin synthesis. Fourth, magnesium-dependent phosphatidate cytidylyltransferase catalyzes the conversion of PA into CDP-diacylglycerol. Fifth, CDP-diacylglycerol--glycerol-3-phosphate 3-phosphatidyltransferase synthesizes phosphatidylglycerophosphate (PGP). Sixth, phosphatidylglycerophosphatase and protein-tyrosine phosphatase dephosphorylates PGP to form phosphatidylglycerol (PG). Last, cardiolipin synthase catalyzes the synthesis of cardiolipin by transferring a phosphatidyl group from a second CDP-diacylglycerol to PG. It requires a divalent metal cation cofactor.

References:
PMID 3027100, PMID 3755721, PMID 3015943, PMID 1721057, PMID 16682971, PMID 16141072